# Carbon metabolism - Microbacterium sp. A8/3-1
KEGG pathway mian01200
Organism: Microbacterium sp. A8/3-1 (Prokaryotes > Bacteria > Actinomycetota > Microbacterium)
Genes are placed on KEGG's reference pathway by orthology. The organism may not use every step.
Only part of this genome's gene assignments is listed here.
Class: Pathway map

Pentose phosphate pathway, oxidative phase, glucose-6P => ribulose-5P (module M00006, partly present)
Step 1: beta-D-Glucose 6-phosphate => D-Glucono-1,5-lactone 6-phosphate. Reaction R02736 or R10907.
Step 2: D-Glucono-1,5-lactone 6-phosphate => 6-Phospho-D-gluconate. Reaction R02035.
Step 3: 6-Phospho-D-gluconate => D-Ribulose 5-phosphate. 6-Phospho-D-gluconate + NADP+ <=> D-Ribulose 5-phosphate + CO2 + NADPH + H+ (R01528, EC 1.1.1.44). Catalysed by 6-phosphogluconate dehydrogenase: gndA (ABS642_00325), gnd (ABS642_13460). Alternatively: 6-Phospho-D-gluconate + NAD+ <=> D-Ribulose 5-phosphate + CO2 + NADH + H+ (R10221, EC 1.1.1.343). Catalysed by 6-phosphogluconate dehydrogenase: gndA, gnd.

Further reactions
* Succinate <=> Succinyl-CoA. ATP + Succinate + CoA <=> ADP + Orthophosphate + Succinyl-CoA (R00405, EC 6.2.1.5). Catalysed by succinyl-CoA synthetase alpha subunit: sucD (ABS642_08275); succinyl-CoA synthetase beta subunit: sucC (ABS642_08280).
* alpha-D-Glucose => alpha-D-Glucose 6-phosphate. Polyphosphate + alpha-D-Glucose <=> Polyphosphate + alpha-D-Glucose 6-phosphate (R02189, EC 2.7.1.63). Catalysed by polyphosphate glucokinase: ppgK (ABS642_03115).
* Phosphoenolpyruvate => Pyruvate. ATP + Pyruvate <=> ADP + Phosphoenolpyruvate (R00200, EC 2.7.1.40). Catalysed by pyruvate kinase: pyk (ABS642_03865).
* Glycine => Ammonia. Glycine + Tetrahydrofolate + NAD+ <=> 5,10-Methylenetetrahydrofolate + Ammonia + CO2 + NADH + H+ (R01221, EC 1.4.1.27). Catalysed by dihydrolipoyl dehydrogenase: lpdA (ABS642_01650), lpdA (ABS642_03190).
* Acetate => Acetyl-CoA. ATP + Acetate + CoA <=> AMP + Diphosphate + Acetyl-CoA (R00235, EC 6.2.1.1). Catalysed by acetyl-CoA synthetase: acs (ABS642_01995), acs (ABS642_20250).
* D-Ribulose 5-phosphate + Formaldehyde <=> D-arabino-Hex-3-ulose 6-phosphate (R05338, EC 4.1.2.43). Catalysed by 3-hexulose-6-phosphate synthase: hxlA (ABS642_21500).
* Dihydrolipoylprotein => Lipoylprotein. Dihydrolipoylprotein + NAD+ <=> Lipoylprotein + NADH + H+ (R03815, EC 1.8.1.4). Catalysed by dihydrolipoyl dehydrogenase: lpdA.
* Pyruvate => Acetyl-CoA. Pyruvate + CoA + NAD+ <=> Acetyl-CoA + CO2 + NADH + H+ (R00209, EC 1.2.1.104). Catalysed by dihydrolipoyl dehydrogenase: lpdA.
* 2-Oxoglutarate => Succinyl-CoA. 2-Oxoglutarate + CoA + NAD+ <=> Succinyl-CoA + CO2 + NADH + H+ (R08549, EC 1.2.1.105). Catalysed by dihydrolipoyl dehydrogenase: lpdA.
* L-Serine => Ammonia + Pyruvate. L-Serine <=> Pyruvate + Ammonia (R00220, EC 4.3.1.19). Catalysed by threonine dehydratase: ilvA (ABS642_07155).

Other genes on the map
* prpB (ABS642_17475): methylisocitrate lyase [K03417; EC 4.1.3.30]
